Quorum sensing - Bacillus subtilis subsp. subtilis AG1839
KEGG pathway bsut02024
Organism: Bacillus subtilis subsp. subtilis AG1839 (Prokaryotes > Bacteria > Bacilli > Bacillus)
Projected from a reference pathway through KEGG orthologs, so not all of it need apply to this organism.
Class: Cellular Processes > Cellular community - prokaryotes

## Interactions and regulation (reference wiring, genes placed by orthology)
  Key: -> activation, -| inhibition, => induced expression, =| repressed expression, --- binding, -+- dissociation, ..> indirect effect, -/- lost interaction, ... state change.
  luxS is linked to R-THMF (relation type not given)
  comX is linked to comP via ComX pheromone
  comP -> comA (phosphorylation)
  comA => srfAA; srfAB; srfAC; srfAD
  comA -| rapF
  phrC is linked to rapC and rapB via PhrC pentapeptide/PhrF pentapeptide/PhrK pentapeptide
  rapB -| spo0F (dephosphorylation)
  spo0F -> spo0A (phosphorylation)
  rapC -| comA
  phrF is linked to rapF via PhrC pentapeptide/PhrF pentapeptide/PhrK pentapeptide
  phrK is linked to rapK via PhrC pentapeptide/PhrF pentapeptide/PhrK pentapeptide
  rapK -| comA
  phrG is linked to rapG via PhrC pentapeptide/PhrF pentapeptide/PhrK pentapeptide
  rapG -| comA; degU
  phrH is linked to rapH via PhrC pentapeptide/PhrF pentapeptide/PhrK pentapeptide
  rapH -| comA; degU
  rapH -| spo0F (dephosphorylation)
  phrA is linked to rapA via PhrC pentapeptide/PhrF pentapeptide/PhrK pentapeptide
  rapA -| spo0F (dephosphorylation)
  phrE is linked to rapE via PhrC pentapeptide/PhrF pentapeptide/PhrK pentapeptide
  rapE -| spo0F (dephosphorylation)
  spo0B -> spo0A (phosphorylation)

## Genes
  luxS (BSUB_03257): S-ribosylhomocysteinase [K07173; EC 4.4.1.21]
  ymaH (BSUB_01865): RNA-binding protein Hfq [K03666]
  trpE (BSUB_02435): anthranilate synthase component I [K01657; EC 4.1.3.27]
  pel (BSUB_00830): pectate lyase [K01728; EC 4.2.2.2]
  lcfB (BSUB_01124): long-chain-fatty-acid--CoA ligase [K01897; EC 6.2.1.3]
  lcfA (BSUB_03044): long chain acyl-CoA ligase [K01897; EC 6.2.1.3]
  gmuG (BSUB_00646): exported mannan endo-1,4-beta-mannosidase [K01218; EC 3.2.1.78]
  ribD (BSUB_02497): bifunctional diaminohydroxyphosphoribosylaminopyrimidine deaminase/5-amino-6-(5-phosphoribosylamino) uracil reductase [K11752; EC 3.5.4.26, 1.1.1.193]
  oppA (BSUB_01243): oligopeptide ABC transporter binding lipoprotein [K15580]
  oppB (BSUB_01244): oligopeptide ABC transporter permease [K15581]
  oppC (BSUB_01245): oligopeptide ABC transporter permease [K15582]
  oppD (BSUB_01246): oligopeptide ABC transporter ATP-binding protein [K15583]
  oppF (BSUB_01247): oligopeptide ABC transporter ATP-binding protein [K10823]
  sunT (BSUB_02310): sublancin 168 lantibiotic transporter [K20344]
  appB (BSUB_01239): oligopeptide ABC transporter permease [K02033]
  appC (BSUB_01240): oligopeptide ABC transporter permease [K02034]
  appD (BSUB_01235): oligopeptide ABC transporter ATP-binding protein [K02031]
  appF (BSUB_01236): oligopeptide ABC transporter ATP-binding protein [K02032]
  ykfD (BSUB_01417): cell wall oligopeptide ABC transporter ATP binding protein [K02032]
  oxaAB (BSUB_02562): OxaA-like protein precursor [K03217]
  oxaAA (BSUB_04359): OxaA-like protein precursor [K03217]
  mpr (BSUB_00272): extracellular metalloprotease [K01318; EC 3.4.21.19]
  comX (BSUB_03389): competence pheromone precursor (pheromone peptide aa 46->55, modified) [K02253]
  comQ (BSUB_03390): isoprenyl transferase [K02251]
  comP (BSUB_03388): two-component sensor histidine kinase [K07680; EC 2.7.13.3]
  comA (BSUB_03387): two-component response regulator [K07691]
  comK (BSUB_01139): competence transcription factor (CTF) [K02250]
  srfAA (BSUB_00398): surfactin synthetase [K15654]
  srfAB (BSUB_00399): surfactin synthetase [K15655]
  srfAC (BSUB_00400): surfactin synthetase [K15656]
  srfAD (BSUB_00401): surfactin synthetase [K15657]
  phrC (BSUB_00428): secreted regulator of the activity of phosphatase RapC [K06353]
  phrF (BSUB_03982): secreted regulator of the activity of phosphatase RapF [K06355]
  phrK (BSUB_02038): secreted regulator of the activity of phosphatase RapK [K06358]
  phrG (BSUB_04278): secreted regulator of the activity of phosphatase RapG [K06356]
  phrH (BSUB_00756): inhibitor of regulatory cascade [K20389]
  phrA (BSUB_01353): secreted inhibitor of the activity of phosphatase RapA [K06352]
  phrE (BSUB_02762): regulator of the activity of phosphatase RapE [K06354]
  secDF (BSUB_02949): bifunctional preprotein translocase subunit SecD/SecF [K12257]
  secE (BSUB_00128): preprotein translocase subunit SecE [K03073]
  secG (BSUB_03591): preprotein translocase subunit SecG [K03075]
  secY (BSUB_00164): preprotein translocase subunit SecY [K03076]
  yrbF (BSUB_02954): preprotein translocase subunit YajC [K03210]
  secA (BSUB_03760): preprotein translocase subunit SecA [K03070; EC 7.4.2.8]
  ftsY (BSUB_01726): signal recognition particle protein [K03110]
  ffh (BSUB_01729): signal recognition particle-like (SRP) GTPase [K03106; EC 3.6.5.4]
  rapC (BSUB_00427): response regulator aspartate phosphatase [K06361; EC 3.1.-.-]
  rapF (BSUB_03981): response regulator aspartate phosphatase [K06364; EC 3.1.-.-]
  rapK (BSUB_02037): response regulator aspartate phosphatase [K06369; EC 3.1.-.-]
  rapG (BSUB_04277): response regulator aspartate phosphatase [K06365; EC 3.1.-.-]
  rapH (BSUB_00755): response regulator aspartate phosphatase [K06366; EC 3.1.-.-]
  rapA (BSUB_01352): response regulator aspartate phosphatase [K06359; EC 3.1.-.-]
  rapE (BSUB_02761): response regulator aspartate phosphatase [K06363; EC 3.1.-.-]
  rapB (BSUB_03904): response regulator aspartate phosphatase [K06360; EC 3.1.-.-]
  degU (BSUB_03780): two-component response regulator [K07692]
  spo0F (BSUB_03948): two-component response regulator [K02490]
  spo0B (BSUB_02979): sporulation initiation phosphotransferase [K06375; EC 2.7.-.-]
  spo0A (BSUB_02597): response regulator [K07699]
  nprB (BSUB_01207): extracellular neutral protease B [K08777; EC 3.4.24.-]
